2702.174 (emmamglass/bacterialvaginosis_interactions): Aminobenzoate degradation
Organism: Gardnerella vaginalis
4 reactions and 4 genes.
The model file names no subsystems; reactions are grouped by the subsystem or pathway that their identifiers have in BiGG, VMH, KEGG or MetaCyc, so a group may be only a fragment of its pathway.
The model names genes by KEGG entries, such as lagg:B0E33_10030. These are probably homologs, not this organism's own genes.

reaction | equation | compartment | EC | gene rule | PMID
rxn03869_c: Acylamide aminohydrolase | Benzamide + H2O => Benzoate + NH3 | cytosol | 3.5.1.4 | lagg:B0E33_10030 or vei:Veis_0353 | -
rxn31962_c: nitrosobenzene:NADP+ oxidoreductase | Nitrobenzol + NADPH + H+ <=> Nitrosobenzene + H2O + NADP | cytosol | 1.7.1.- | ag:AAK26512 | -
rxn32220_c: hydroxylaminobenzene:NADP+ oxidoreductase | NADPH + H+ + Nitrosobenzene <=> N-Hydroxyarylamine + NADP | cytosol | 1.7.1.- | ag:AAK26512 | -
rxn03969_c: vanillin:NAD oxidoreductase | Vanillin + H2O + NAD <=> Vanillate + NADH + 2 H+ | cytosol | 1.2.1.67 | phr:C6569_00880 | -